AGORA2 Staphylococcus aureus M0330: Terpenoid backbone biosynthesis
Organism: Staphylococcus aureus M0330
8 reactions and 5 genes.

1. 1-deoxy-D-xylulose 5-phosphate synthase (DXPS), EC 4.1.3.37
   Glyceraldehyde 3-phosphate + H+ + Pyruvate => CO2 + 1-deoxy-D-xylulose 5-phosphate  (cytosol)

2. geranylgeranyltranstransferase (GGTT), EC 2.5.1.81
   2-trans,6-trans,10-trans-geranylgeranyl diphosphate(3-) + Isopentenyl diphosphate => all-trans-Pentaprenyl diphosphate + Diphosphate  (cytosol)
   Genes: SYM_RS14290 or SYM_RS14300

3. trans-pentaprenyltranstransferase (PPTT), EC 2.5.1.90
   Isopentenyl diphosphate + all-trans-Pentaprenyl diphosphate => all-trans-Hexaprenyl diphosphate + Diphosphate  (cytosol)
   Genes: SYM_RS14290 or SYM_RS14300

4. trans-hexaprenyltranstransferase (HEXTT), EC 2.5.1.30
   all-trans-Hexaprenyl diphosphate + Isopentenyl diphosphate => all-trans-Heptaprenyl diphosphate + Diphosphate  (cytosol)
   Genes: SYM_RS14300 and SYM_RS14290

5. all-trans-Heptaprenyltransferase (HETT), EC 2.5.1.90
   all-trans-Heptaprenyl diphosphate + Isopentenyl diphosphate => all-trans-Octaprenyl diphosphate + Diphosphate  (cytosol)

6. 2-C-methyl-D-erythritol 4-phosphate cytidylyltransferase (MEPCT), EC 2.7.7.60
   2-C-methyl-D-erythritol 4-phosphate + CTP + H+ => 4-(cytidine 5-diphospho)-2-C-methyl-D-erythritol + Diphosphate  (cytosol)
   Genes: SYM_RS08440 or SYM_RS08460

7. 4-(cytidine 5-diphospho)-2-C-methyl-D-erythritol kinase (CDPMEK), EC 2.7.1.148
   4-(cytidine 5-diphospho)-2-C-methyl-D-erythritol + ATP => 2-phospho-4-(cytidine 5-diphospho)-2-C-methyl-D-erythritol + ADP + H+  (cytosol)
   Genes: SYM_RS09515

8. prenyl transferase (PREN), EC 2.5.1.30
   Farnesyl diphosphate + 4 Isopentenyl diphosphate => all-trans-Heptaprenyl diphosphate + 4 Diphosphate  (cytosol)

Genes: SYM_RS09515, SYM_RS14290, SYM_RS14300, SYM_RS08440, SYM_RS08460